Valine, leucine and isoleucine biosynthesis - Providencia stuartii BE2467
KEGG pathway psta00290
Organism: Providencia stuartii BE2467 (Prokaryotes > Bacteria > Enterobacteria > Providencia)
Projected from a reference pathway through KEGG orthologs, so not all of it need apply to this organism.
Only part of this genome's gene assignments is listed here.
Class: Metabolism > Amino acid metabolism

Valine/isoleucine biosynthesis, pyruvate => valine / 2-oxobutanoate => isoleucine (module M00019, complete in this genome):
1. Pyruvate => (S)-2-Acetolactate. (S)-2-Acetolactate + CO2 <=> 2 Pyruvate (R00226, EC 2.2.1.6). Catalysed by acetolactate synthase I/II/III large subunit: BGK56_01070, BGK56_07160, BGK56_10965, BGK56_14510; acetolactate synthase I/III small subunit: BGK56_07155, BGK56_10960; acetolactate synthase II small subunit: ilvM (BGK56_14515).
2. (S)-2-Acetolactate <=> 3-Hydroxy-3-methyl-2-oxobutanoic acid (R05071, EC 1.1.1.86). Catalysed by ketol-acid reductoisomerase: BGK56_14540.
3. 3-Hydroxy-3-methyl-2-oxobutanoic acid <=> (R)-2,3-Dihydroxy-3-methylbutanoate. (R)-2,3-Dihydroxy-3-methylbutanoate + NADP+ <=> 3-Hydroxy-3-methyl-2-oxobutanoic acid + NADPH + H+ (R04440, EC 1.1.1.86). Catalysed by ketol-acid reductoisomerase: BGK56_14540.
  Alternative to steps 2-3: (S)-2-Acetolactate => (R)-2,3-Dihydroxy-3-methylbutanoate. (R)-2,3-Dihydroxy-3-methylbutanoate + NADP+ <=> (S)-2-Acetolactate + NADPH + H+ (R04439, EC 1.1.1.86). Catalysed by ketol-acid reductoisomerase: BGK56_14540.
4. (R)-2,3-Dihydroxy-3-methylbutanoate => 3-Methyl-2-oxobutanoic acid. (R)-2,3-Dihydroxy-3-methylbutanoate <=> 3-Methyl-2-oxobutanoic acid + H2O (R04441, EC 4.2.1.9). Catalysed by dihydroxy-acid dehydratase: BGK56_14525.
5. 3-Methyl-2-oxobutanoic acid => L-Valine. L-Valine + 2-Oxoglutarate <=> 3-Methyl-2-oxobutanoic acid + L-Glutamate (R01214, EC 2.6.1.42). Catalysed by branched-chain amino acid aminotransferase: BGK56_14520.
6. New starting compound: 2-Oxobutanoate => (S)-2-Aceto-2-hydroxybutanoate. Pyruvate + 2-Oxobutanoate <=> (S)-2-Aceto-2-hydroxybutanoate + CO2 (R08648, EC 2.2.1.6). Catalysed by acetolactate synthase I/II/III large subunit: BGK56_01070, BGK56_07160, BGK56_10965, BGK56_14510; acetolactate synthase I/III small subunit: BGK56_07155, BGK56_10960; acetolactate synthase II small subunit: ilvM.
7. (S)-2-Aceto-2-hydroxybutanoate <=> (R)-3-Hydroxy-3-methyl-2-oxopentanoate (R05069, EC 1.1.1.86). Catalysed by ketol-acid reductoisomerase: BGK56_14540.
8. (R)-3-Hydroxy-3-methyl-2-oxopentanoate <=> (R)-2,3-Dihydroxy-3-methylpentanoate. (R)-2,3-Dihydroxy-3-methylpentanoate + NADP+ <=> (R)-3-Hydroxy-3-methyl-2-oxopentanoate + NADPH + H+ (R05068, EC 1.1.1.86). Catalysed by ketol-acid reductoisomerase: BGK56_14540.
9. (R)-2,3-Dihydroxy-3-methylpentanoate => (S)-3-Methyl-2-oxopentanoic acid. (R)-2,3-Dihydroxy-3-methylpentanoate <=> (S)-3-Methyl-2-oxopentanoic acid + H2O (R05070, EC 4.2.1.9). Catalysed by dihydroxy-acid dehydratase: BGK56_14525.
10. (S)-3-Methyl-2-oxopentanoic acid => L-Isoleucine. L-Isoleucine + 2-Oxoglutarate <=> (S)-3-Methyl-2-oxopentanoic acid + L-Glutamate (R02199, EC 2.6.1.42). Catalysed by branched-chain amino acid aminotransferase: BGK56_14520.

Leucine biosynthesis, 2-oxoisovalerate => 2-oxoisocaproate (module M00432, complete in this genome):
1. 3-Methyl-2-oxobutanoic acid + Acetyl-CoA => alpha-Isopropylmalate. alpha-Isopropylmalate + CoA <=> Acetyl-CoA + 3-Methyl-2-oxobutanoic acid + H2O (R01213, EC 2.3.3.13). Catalysed by 2-isopropylmalate synthase: BGK56_07175.
2. alpha-Isopropylmalate <=> (2R,3S)-3-Isopropylmalate. alpha-Isopropylmalate <=> 2-Isopropylmaleate + H2O (R03968, EC 4.2.1.33). Catalysed by 3-isopropylmalate/(R)-2-methylmalate dehydratase large subunit: BGK56_07185; 3-isopropylmalate/(R)-2-methylmalate dehydratase small subunit: BGK56_07190. Then: (2R,3S)-3-Isopropylmalate <=> 2-Isopropylmaleate + H2O (R04001, EC 4.2.1.33). Catalysed by 3-isopropylmalate/(R)-2-methylmalate dehydratase large subunit: BGK56_07185; 3-isopropylmalate/(R)-2-methylmalate dehydratase small subunit: BGK56_07190.
3. (2R,3S)-3-Isopropylmalate => 4-Methyl-2-oxopentanoate. (2R,3S)-3-Isopropylmalate + NAD+ <=> (2S)-2-Isopropyl-3-oxosuccinate + NADH + H+ (R04426, EC 1.1.1.85). Catalysed by 3-isopropylmalate dehydrogenase: BGK56_07180. Then: 4-Methyl-2-oxopentanoate + CO2 <=> (2S)-2-Isopropyl-3-oxosuccinate (R01652). Non-enzymatic.

Isoleucine biosynthesis, pyruvate => 2-oxobutanoate (module M00535, partly present):
1. Pyruvate => (R)-2-Methylmalate. Reaction R07399.
2. (R)-2-Methylmalate => 2-Methylmaleate. (R)-2-Methylmalate <=> 2-Methylmaleate + H2O (R03896, EC 4.2.1.35). Catalysed by 3-isopropylmalate/(R)-2-methylmalate dehydratase large subunit: BGK56_07185; 3-isopropylmalate/(R)-2-methylmalate dehydratase small subunit: BGK56_07190.
3. 2-Methylmaleate => D-erythro-3-Methylmalate. 2-Methylmaleate + H2O <=> D-erythro-3-Methylmalate (R03898, EC 4.2.1.35). Catalysed by 3-isopropylmalate/(R)-2-methylmalate dehydratase large subunit: BGK56_07185; 3-isopropylmalate/(R)-2-methylmalate dehydratase small subunit: BGK56_07190.
4. D-erythro-3-Methylmalate => 2-Oxobutanoate. 2-Oxobutanoate + CO2 + NADH + H+ <=> D-erythro-3-Methylmalate + NAD+ (R00994, EC 1.1.1.85). Catalysed by 3-isopropylmalate dehydrogenase: BGK56_07180.

Further reactions:
  L-Threonine => 2-Oxobutanoate. L-Threonine <=> 2-Oxobutanoate + Ammonia (R00996, EC 4.3.1.19). Catalysed by threonine dehydratase: BGK56_14530.
  3-Methyl-2-oxobutanoic acid <=> L-Valine. L-Valine + Pyruvate <=> 3-Methyl-2-oxobutanoic acid + L-Alanine (R01215, EC 2.6.1.66). Catalysed by valine--pyruvate aminotransferase: BGK56_12020; alanine-synthesizing transaminase: BGK56_05740.
  L-Leucine <=> 4-Methyl-2-oxopentanoate. L-Leucine + 2-Oxoglutarate <=> 4-Methyl-2-oxopentanoate + L-Glutamate (R01090, EC 2.6.1.42). Catalysed by branched-chain amino acid aminotransferase: BGK56_14520.

Modules complete in this genome:
  Valine/isoleucine biosynthesis, pyruvate => valine / 2-oxobutanoate => isoleucine (M00019)
  Isoleucine biosynthesis, threonine => 2-oxobutanoate => isoleucine (M00570)
  Leucine biosynthesis, 2-oxoisovalerate => 2-oxoisocaproate (M00432)
